One subsystem of B_thetaiotaomicron_VPI5482 (cumbof/muODE), a genome-scale metabolic model of an organism or community that the file does not name: 21 reactions and 8 genes.

1. (S)-malate:NAD+ oxidoreductase, EC 1.1.1.37
   NAD + L-Malate <-> H+ + NADH + Oxaloacetate  (cytosol)
   Genes: NC_004663_1_4014

2. (S)-malate hydro-lyase (fumarate-forming), EC 4.2.1.2
   L-Malate <-> H2O + Fumarate  (cytosol)
   Genes: NC_004663_1_2315 or NC_004663_1_2812

3. fumarate reductase, EC 1.3.5.1
   Fumarate + Menaquinol 8 -> Succinate + Menaquinone 8  (cytosol)
   Genes: NC_004663_1_3262

4. Succinate:CoA ligase (ADP-forming), EC 6.2.1.5
   ATP + CoA + Succinate <-> ADP + Phosphate + Succinyl-CoA  (cytosol)
   Genes: NC_004663_1_808 and NC_004663_1_809

5. 2-oxoglutarate synthase, EC 1.2.7.3
   CO2 + H+ + Succinyl-CoA + 2 Reducedferredoxin <-> 2-Oxoglutarate + CoA + 2 Oxidizedferredoxin  (cytosol)
   Genes: NC_004663_1_2899

6. pyruvate ferredoxin oxidoreductase, EC 1.2.7.1
   CO2 + H+ + Acetyl-CoA + 2 Reducedferredoxin <-> Pyruvate + CoA + 2 Oxidizedferredoxin  (cytosol)

7. fumarate reductase complex (i.e. FRD, involved in anaerobic respiration, repressed in aerobic respiration), EC 1.3.5.1
   Succinate + Ubiquinone-8 -> Fumarate + Ubiquinol-8  (cytosol)
   Genes: NC_004663_1_3262

8. fumarate reductase, EC 1.3.5.1
   Fumarate + 2-Demethylmenaquinol 8 -> Succinate + 2-Demethylmenaquinone 8  (cytosol)
   Genes: NC_004663_1_3262

9. Succinic dehydrogenase, EC 1.3.5.1
   Succinate + Ubiquinone-6 -> Fumarate + Ubiquinol-6  (cytosol)
   Genes: NC_004663_1_3262

10. fumarate reductase, EC 1.3.5.1
   Fumarate + Menaquinol6 -> Succinate + Menaquinone6  (cytosol)
   Genes: NC_004663_1_3262

11. succinate dehydrogenase (menaquinol 7:0 proton), EC 1.3.5.1
   Fumarate [cytosol] + mql7 [extracellular space] <-> Succinate [cytosol] + Menaquinone 7 [extracellular space]
   Genes: NC_004663_1_3262

12. succinate dehydrogenase (methylmenaquinol 7: 0proton), EC 1.3.5.1
   Fumarate [cytosol] + methymenaquinol 7 [extracellular space] -> Succinate [cytosol] + methylmenaquinone 7 [extracellular space]
   Genes: NC_004663_1_3262

13. citrate hydroxymutase, EC 4.2.1.3
   Citrate <-> Isocitrate  (cytosol)
   Genes: NC_004663_1_2129

14. isocitrate hydro-lyase (cis-aconitate-forming), EC 4.2.1.3
   Isocitrate <-> H2O + cis-Aconitate  (cytosol)
   Genes: NC_004663_1_2129

15. citrate hydro-lyase (cis-aconitate-forming), EC 4.2.1.3
   Citrate <-> H2O + cis-Aconitate  (cytosol)
   Genes: NC_004663_1_2129

16. isocitrate hydro-lyase (cis-aconitate-forming), EC 4.2.1.3
   D-threo-Isocitric acid <-> H2O + cis-Aconitate  (cytosol)
   Genes: NC_004663_1_2129

17. isocitrate hydro-lyase (cis-aconitate-forming), EC 4.2.1.3
   D-erythro-Isocitric acid <-> H2O + cis-Aconitate  (cytosol)
   Genes: NC_004663_1_2129

18. Itaconate:CoA ligase (ADP-forming), EC 6.2.1.5
   H+ + ATP + CoA + Itaconate <-> ADP + Phosphate + Itaconyl-CoA  (cytosol)
   Genes: NC_004663_1_808 and NC_004663_1_809

19. 3-(3,5-Diiodo-4-hydroxyphenyl)lactate:NAD+ oxidoreductase, EC 1.1.1.37
   NAD + 3-(3,5-Diiodo-4-hydroxyphenyl)lactate <-> H+ + NADH + 3,5-Diiodo-4-hydroxyphenylpyruvate  (cytosol)
   Genes: NC_004663_1_4014

20. citrate hydroxymutase, EC 4.2.1.3
   Citrate <-> D-threo-Isocitric acid  (cytosol)
   Genes: NC_004663_1_2129

21. citrate hydroxymutase, EC 4.2.1.3
   Citrate <-> D-erythro-Isocitric acid  (cytosol)
   Genes: NC_004663_1_2129

Genes: NC_004663_1_4014, NC_004663_1_808, NC_004663_1_809, NC_004663_1_2315, NC_004663_1_2812, NC_004663_1_2129, NC_004663_1_3262, NC_004663_1_2899

Subsystem: reductive TCA cycle II